One subsystem of AGORA2 Enterococcus faecium Aus0004, a genome-scale metabolic model of Enterococcus faecium Aus0004, version 2.01: 10 reactions and 11 genes.

1. 2 dehydropantoate formaldehyde lyase 3 methyl 2 oxobutanoate forming
   2-Dehydropantoate ⇌ 3-methyl-2-oxobutanoate + formaldehyde  (cytosol)
   Genes: EFAU004_RS05475

2. acyl-carrier protein synthase, EC 2.7.8.7
   apoprotein + CoA → acyl carrier protein + H+ + adenosine 3,5-bismonophosphate(4-)  (cytosol)
   Genes: EFAU004_RS01075

3. 2-dehydropantoate 2-reductase, EC 1.1.1.169
   2-Dehydropantoate + H+ + NADPH → NADP+ + (R)-Pantoate  (cytosol)
   Genes: 1155766.14.295.peg or 1155766.14.649.peg

4. Pantothenate Kinase, EC 2.7.1.33
   ATP + (R)-Pantothenate → D-4-Phosphopantothenate + ADP + H+  (cytosol)
   Genes: 1155766.14.74_7.peg

5. Phosphopantothenate-Cysteine Ligase, EC 6.3.2.-, 6.3.2.5
   D-4-Phosphopantothenate + ATP + L-cysteine → N-((R)-4-Phosphopantothenoyl)-L-cysteine + AMP + H+ + Diphosphate  (cytosol)
   Genes: EFAU004_RS03305 or EFAU004_RS03310

6. Phosphopantothenoylcysteine Decarboxylase, EC 4.1.1.36
   N-((R)-4-Phosphopantothenoyl)-L-cysteine + H+ → CO2 + Pantetheine 4-phosphate  (cytosol)
   Genes: 1155766.14.693.peg

7. Phosphopantetheine Adenylyltransferase (Ec 2.7.7.3)
   ATP + H+ + Pantetheine 4-phosphate → Dephospho-CoA + Diphosphate  (cytosol)
   Genes: 1155766.14.1117_15.peg

8. Dephospho Coenzyme A Kinase, EC 2.7.1.24
   ATP + Dephospho-CoA → ADP + CoA + H+  (cytosol)
   Genes: 1155766.14.1603_12.peg

9. ATP:Pantothenate 4-Phosphotransferase, EC 2.7.1.33
   ATP + pantetheine ⇌ ADP + H+ + Pantetheine 4-phosphate  (cytosol)
   Genes: 1155766.14.74_7.peg

10. (R)-4-Phosphopantothenate:L-Cysteine Ligase Ec:6.3.2.5
   D-4-Phosphopantothenate + CTP + L-cysteine → N-((R)-4-Phosphopantothenoyl)-L-cysteine + CMP + H+ + Diphosphate  (cytosol)
   Genes: 1155766.14.694.peg

Genes: EFAU004_RS05475, EFAU004_RS01075, 1155766.14.1603_12.peg, 1155766.14.295.peg, 1155766.14.649.peg, 1155766.14.74_7.peg, 1155766.14.693.peg, EFAU004_RS03305, EFAU004_RS03310, 1155766.14.1117_15.peg, 1155766.14.694.peg

Subsystem: CoA synthesis